D-Alanine metabolism in Staphylococcus aureus subsp. aureus DSM 20231
Subsystem of 1241616.6 (emmamglass/PATHGENN), a genome-scale metabolic model of Staphylococcus aureus subsp. aureus DSM 20231. It holds 4 reactions and 8 genes.
The model file names no subsystems; reactions are grouped by the subsystem or pathway that their identifiers have in BiGG, VMH, KEGG or MetaCyc, so a group may be only a fragment of its pathway.
Identifiers like sac:SACOL2060 are KEGG genes, often of other species, which seem to stand in for this genome's matching genes.

1. ALAR (rxn38030_c), EC 5.1.1.1
   L-Alanine ⇌ D-Alanine  (cytosol)
   Genes: sac:SACOL2060 or rrs:RoseRS_2559 or sac:SACOL1434 or btc:CT43_CH2023

2. ALAALAr (rxn38070_c), EC 6.3.2.4
   ATP + 2 D-Alanine → Ala-Ala + ADP + Phosphate + H+  (cytosol)
   Genes: sau:SA1887

3. D-Alanine Aminotransferase (rxn27774_c), EC 2.6.1.21
   2-Oxoglutarate + D-Alanine ⇌ D-Glutamate + Pyruvate  (cytosol)
   Genes: sac:SACOL1800

4. D-Alanine:poly(ribitol phosphate) ligase (AMP-forming) (rxn06227_c), EC 6.1.1.13
   (Ribitol phosphate)n + ATP + D-Alanine ⇌ O-D-Alanyl-poly(ribitol phosphate) + PPi + AMP + H+  (cytosol)
   Genes: sau:SA0795 or sam:MW0814